ADP-L-glycero-beta-D-manno-heptose Biosynthesis (SMP0484455)

Organism: Dysgonomonas gadei ATCC BAA-286
Category: Metabolite Pathway / Metabolic
Propagated by homology from SMP0002107

Description
ADP-L-glycero-β-D-manno-heptose is a precursor for the inner core lipopolysaccharide (LPS), which is the outer membrane of Gram-negative bacteria. LPS is consisted of lipid A, a core oligosaccharide, and an O-specific polysaccharide (O antigen). This biosynthesis pathway starts with catalyzation of D-sedoheptulose 7-phosphate that produced from pentose phosphate pathway to form D-glycero-D-manno-heptose 7-phosphate by lysophospholipid acyltransferase. D-glycero-D-manno-heptose 7-phosphate later undergoes catalyze to form D-glycero-β-D-manno-heptose 1,7-bisphosphate by fused heptose 7-phosphate kinase (also known as heptose 1-phosphate adenyltransferase) that powered by ATP. D-glycero-β-D-manno-heptose 1,7-bisphosphate will go through hydrolysis by D,D-heptose 1,7-bisphosphate phosphatase to form D-glycero-β-D-manno-heptose 1-phosphate and a phosphate. D-glycero-β-D-manno-heptose 1-phosphate will form ADP-D-Glycero-D-manno-heptose and diphosphate, and eventually ADP-D-Glycero-D-manno-heptose will be biotransformed to ADP-L-glycero-β-D-manno-heptose as the end product of this pathway by ADP-L-glycero-D-mannoheptose-6-epimerase.